# Novobiocin biosynthesis - Pseudomonas sp. CCOS 191
KEGG pathway psec00401
Organism: Pseudomonas sp. CCOS 191 (Prokaryotes > Bacteria > other Gammaproteobacteria > Pseudomonas)
Projected from a reference pathway through KEGG orthologs, so not all of it need apply to this organism.
Class: Metabolism > Biosynthesis of other secondary metabolites

Reactions
* L-Tyrosine <=> 3-(4-Hydroxyphenyl)pyruvate. L-Tyrosine + 2-Oxoglutarate <=> 3-(4-Hydroxyphenyl)pyruvate + L-Glutamate (R00734, EC 2.6.1.1, 2.6.1.57, 2.6.1.9). Catalysed by aspartate aminotransferase: phhC (CCOS191_1423); histidinol-phosphate aminotransferase: hisC (CCOS191_4320); aromatic-amino-acid transaminase: tyrB (CCOS191_2795), aspC (CCOS191_1546).
* Prephenate => 3-(4-Hydroxyphenyl)pyruvate. Prephenate + NAD+ <=> 3-(4-Hydroxyphenyl)pyruvate + CO2 + NADH + H+ (R01728, EC 1.3.1.12). Catalysed by cyclohexadieny/prephenate dehydrogenase / 3-phosphoshikimate 1-carboxyvinyltransferase: aroA (CCOS191_3880).
